One subsystem of Saccharomyces_cerevisiae (Yeast-Species-GEMs, yeastGEM), a genome-scale metabolic model of Saccharomyces cerevisiae: 3 reactions and 3 genes.

- ATP + L-aspartate -> 4-phospho-L-aspartate + ADP in the cytoplasm. aspartate kinase (EC 2.7.2.4), encoded by HOM3. KEGG R00480; MetaNetX MNXR96085.
- 4-phospho-L-aspartate + H+ + NADPH -> L-aspartate 4-semialdehyde + NADP(+) + phosphate in the cytoplasm. aspartate-semialdehyde dehydrogenase (EC 1.2.1.11), encoded by HOM2. KEGG R02291; MetaNetX MNXR96039.
- ATP + H+ + sulphate -> 5'-adenylyl sulfate + diphosphate in the cytoplasm. sulfate adenylyltransferase (EC 2.7.7.4), encoded by MET3. KEGG R00529; MetaNetX MNXR104240.

Genes: HOM3, HOM2, MET3

Subsystem: Monobactam biosynthesis